ModelinRefCondition_ade (SystemsBioinformatics/cbmpy): genome-scale metabolic model of an organism or community that the file does not name
File ModelinRefCondition_ade.xml in the GitHub repository SystemsBioinformatics/cbmpy.
Model "FAMESynFBAModel_5a03c09ddb57799ed03435916b9114e0" (cbmpy_fbc_model) generated with CBMPy (0.7.3.346) on Sun, 14 Aug 2016 00:00:44.

The model has 905 reactions, 817 metabolites and 0 genes. Metabolites by compartment: cytosol 696, periplasm 59, extracellular space 52, thylakoid lumen 10.
The model file names no subsystems; reactions are grouped by the subsystem or pathway that their identifiers have in BiGG, VMH, KEGG or MetaCyc, so a group may be only a fragment of its pathway.

Subsystems (reactions, genes):
- Cell Envelope Biosynthesis: 70, 0
- Cofactor and Prosthetic Group Biosynthesis: 67, 0
- Exchange and demand reactions: 61, 0
- Reactions with no subsystem: 47, 0
- Transport, Outer Membrane Porin: 44, 0
- Nucleotide Salvage Pathway: 40, 0
- Transport: 35, 0
- Arginine and proline metabolism: 34, 0
- Fatty acid biosynthesis: 30, 0
- Glycerophospholipid metabolism: 24, 0
- Transport, Inner Membrane: 23, 0
- Galactolipids metabolism: 23, 0
- Glycolysis / Gluconeogenesis: 22, 0
- Alternate Carbon Metabolism: 19, 0
- Tyrosine, Tryptophan, and Phenylalanine Metabolism: 19, 0
- tRNA charging: 19, 0
- Porphyrin and chlorophyll metabolism: 19, 0
- Purine and Pyrimidine Biosynthesis: 17, 0
- Oxidative Phosphorylation: 16, 0
- Valine, leucine, and isoleucine metabolism: 14, 0
- Carotenoid biosynthesis: 13, 0
- Pentose phosphate pathway: 12, 0
- Folate Metabolism: 12, 0
- Photosynthesis: 11, 0
- Inorganic Ion Transport and Metabolism: 11, 0
- Sulfolipid Biosynthesis: 10, 0
- Histidine metabolism: 10, 0
- Threonine and Lysine Metabolism: 10, 0
- Citric Acid Cycle: 7, 0
- Ubiquinone and other pterpenoids biosynthesis: 7, 0
- Alanine and Aspartate Metabolism: 6, 0
- Cysteine Metabolism: 6, 0
- Glutamate metabolism: 6, 0
- Lipopolysaccharide Biosynthesis / Recycling: 5, 0
- Pyruvate metabolism: 5, 0
- Glyoxylate and dicarboxylate metabolism: 5, 0
- Nitrogen metabolism: 5, 0
- Methionine Metabolism: 5, 0
- Vitamins and Cofactor Biosynthesis: 4, 0
- Riboflavin metabolism: 3, 0
- Starch and sucrose metabolism: 3, 0
- Fructose and mannose metabolism: 3, 0
- Terpenoid backbone biosynthesis: 3, 0
- Methylglyoxal Metabolism: 3, 0
- Anaplerotic Reactions: 3, 0
- Membrane Lipid Metabolism: 3, 0
- Peptidoglycan biosynthesis: 2, 0
- Vitamin B6 metabolism: 2, 0
- Butanoate metabolism: 2, 0
- Glyoxylate Metabolism: 2, 0
- Cofactor biosynthesis: Vitamin B12: 2, 0
- Heme Degradation: 2, 0
- PHB byosynthesis: 2, 0
- Nucleotides: 2, 0
- cyanophycin metabolism: 2, 0
- Central Metabolism: 2, 0
- Steroid biosynthesis: 2, 0
- Purine metabolism: 2, 0
- NAD Metabolism: 2, 0
- Pyrimidine metabolism: 2, 0
- Gluconeogenesis: 2, 0
- Glycine, serine, alanine, and threonine metabolism: 2, 0
- Polyprenyl Metabolism: 2, 0
- Glycogen and sucrose metabolism: 2, 0
- Tyrosine metabolism: 2, 0
- Folate biosynthesis: 2, 0
- Galactose metabolism: 2, 0
- Glutathione metabolism: 2, 0
- Glycine and Serine Metabolism: 2, 0
- Purine synthesis: 2, 0
- Transport: Thylakoid Membrane: 2, 0
- Nucleotide Metabolism: 1, 0
- Tetrahydrobiopterin: 1, 0
- ROS Detoxification: 1, 0
- Respiration: 1, 0
- Carbon fixation: 1, 0
- TCA cycle: 1, 0
- Amino Acid Metabolism: 1, 0
- Sulfur Cysteine and methionine metabolism: 1, 0
- Sterol Metabolism: 1, 0
- beta-Alanine metabolism: 1, 0
- Pyridoxine Metabolism: 1, 0
- Hydrogen production: 1, 0
- Phenylalanine metabolism: 1, 0
- Transport, Outer Membrane: 1, 0
- Cholesterol metabolism: 1, 0
- Thiamin Biosynthesis: 1, 0
- Thiamine metabolism: 1, 0
- CoA Biosynthesis: 1, 0
- Transport, extracellular: 1, 0
- Urea cycle/amino group metabolism: 1, 0
- Calvin cycle/Pentose phosphate pathway: 1, 0
- Biomass and maintenance functions: 1, 0
- IMP Biosynthesis: 1, 0
- Transport, ABC system: 1, 0
- Vitamin B12 metabolism: 1, 0
- COA SYNTHESIS: 1, 0
- Tryptophan metabolism: 1, 0
- Peptidoglycan Metabolism: 1, 0
- Cofactor and Prosthetic Group Biosynthesis, Porphyrin and Chlorophyll Metabolism: 1, 0
- Heme synthesis: 1, 0
- Inositol phosphate metabolism: 1, 0
- Terpenoid Biosynthesis: 1, 0
- Phenylalanine, tyrosine and tryptophan biosynthesis: 1, 0
- Glycerolipid metabolism: 1, 0
- Phylloquinone biosynthesis: 1, 0
- Glycine, serine and threonine metabolism: 1, 0
- Methionine and cysteine metabolism: 1, 0
- UREA CYCLE: 1, 0
- Photorespiration/Glyoxylate Degredation: 1, 0
- Aminosugar metabolism: 1, 0
- Carbohydrate Metabolism: 1, 0

Biomass reaction BiomassLipid: 0.13211 Digalactosyl-diacylglycerol(n-C16) + 0.009757 Digalactosyl-diacylglycerol(n-C16_1) + 0.00226 Digalactosyl-diacylglycerol(n-C18_0) + 0.002953 Digalactosyl-diacylglycerol(n-C18_1) + 0.002953 Digalactosyl-diacylglycerol(n-C18_1) + 0.033727 Digalactosyl-diacylglycerol(n-C18_2) + 0.073361 Digalactosyl-diacylglycerol(n-C18_3) + 0.000963 Digalactosyl-diacylglycerol(n-C18_3) + 0.00398 Digalactosyl-diacylglycerol(n-C18_4) + 0.192938 1,2-Diacyl-3-beta-D-galactosyl-sn-glycerol (n-C16) + 0.01123 1,2-Diacyl-3-beta-D-galactosyl-sn-glycerol (n-C16_1) + 0.000497 1,2-Diacyl-3-beta-D-galactosyl-sn-glycerol (n-C18_0) + 0.004602 1,2-Diacyl-3-beta-D-galactosyl-sn-glycerol (n-C18_1) + 0.004602 1,2-Diacyl-3-beta-D-galactosyl-sn-glycerol (n-C18_1) + 0.061434 1,2-Diacyl-3-beta-D-galactosyl-sn-glycerol (n-C18_2) + 0.091587 1,2-Diacyl-3-beta-D-galactosyl-sn-glycerol (n-C18_3) + 0.00046 1,2-Diacyl-3-beta-D-galactosyl-sn-glycerol (n-C18_3) + 0.002761 1,2-Diacyl-3-beta-D-galactosyl-sn-glycerol (n-C18_4) + 0.05087 Phosphatidylglycerol (dihexadecanoyl, n-C16_0) + 0.000867 Phosphatidylglycerol (dihexadec-9-enoyl, n-C16_1) + 0.001744 Phosphatidylglycerol (dioctadecanoyl, n-C18_0) + 0.003246 Phosphatidylglycerol (dioctadec-9-enoyl, n-C18_1) + 0.003246 Phosphatidylglycerol (dioctadec-enoyl, n-C18_1) + 0.032967 Phosphatidylglycerol (dioctadec-9-12-dienoyl, n-C18_2) + 6e-06 Phosphatidylglycerol (dioctadec-6-9-12-trienoyl, n-C18_3) + 0.008236 Phosphatidylglycerol (dioctadec-9-12-15-trienoyl, n-C18_3) + 6e-06 Phosphatidylglycerol (dioctadec-6-9-12-15-tetraenoyl, n-C18_4) + 0.151958 Sulfoquinovosyldiacylglycerol (n-C16_0) + 0.017555 Sulfoquinovosyldiacylglycerol (n-C16_1) + 0.003336 Sulfoquinovosyldiacylglycerol (n-C18_0) + 0.01952 Sulfoquinovosyldiacylglycerol (n-C18_1) + 0.01952 Sulfoquinovosyldiacylglycerol (n-C18_1) + 0.051887 Sulfoquinovosyldiacylglycerol (n-C18_2) + 0.001606 Sulfoquinovosyldiacylglycerol (n-C18_3) + 0.002224 Sulfoquinovosyldiacylglycerol (n-C18_3) + 6e-06 Sulfoquinovosyldiacylglycerol (n-C18_4) => Biomass Lipid

Biomass reaction BiomassProtein: 0.0849442 L-Alanine + 0.050423 L-Arginine + 0.0405602 L-Asparagine + 0.050323 L-Aspartate + 0.00996374 L-Cysteine + 0.0556556 L-Glutamine + 0.0605881 L-Glutamate + 0.0738726 Glycine + 0.018619 L-Histidine + 0.0628011 L-Isoleucine + 0.114131 L-Leucine + 0.0418688 L-Lysine + 0.0196255 L-Methionine + 0.040158 L-Phenylalanine + 0.0513274 L-Proline + 0.0580707 L-Serine + 0.0549512 L-Threonine + 0.0154991 L-Tryptophan + 0.0291865 L-Tyrosine + 0.0674315 L-Valine + 4.32 ATP + 4.32 H2O => 4.32 ADP + 4.32 Phosphate + 4.32 H+ + Biomass Protein